Organism: Bos taurus
Category: Metabolic

## Summary
A triglyceride (TG, triacylglycerol, TAG, or triacylglyceride) is an ester derived from glycerol and three fatty acids. Triglycerides are the main constituents of body fat in humans and other animals, as well as vegetable fat. They are also present in the blood to enable the bidirectional transference of adipose fat and blood glucose from the liver, and are a major component of human skin oils (Wikipedia). De novo biosynthesis of triglycerides is also known as the phosphatidic acid pathway, and it is mainly associated with the liver and adipose tissue. All membrane-localized enzymes are coloured dark green in the image. First, dihydroxyacetone phosphate (or glycerone phosphate) from glycolysis is used by the cytosolic enzyme glycerol-3-phosphate dehydrogenase [NAD(+)] to synthesize sn-glycerol 3-phosphate. Second, the mitochondrial outer membrane enzyme glycerol-3-phosphate acyltransferase esterifies an acyl-group to the sn-1 position of sn-glycerol 3-phosphate to form 1-acyl-sn-glycerol 3-phosphate (lysophosphatidic acid or LPA). The next three steps are localized to the endoplasmic reticulum membrane. The enzyme 1-acyl-sn-glycerol-3-phosphate acyltransferase converts LPA into phosphatidic acid (1,2-diacyl-sn-glycerol 3-phosphate) by esterifying an acyl-group to the sn-2 position of the glycerol backbone. Next, magnesium-dependent phosphatidate phosphatase catalyzes the conversion of phosphatidic acid into diacylglycerol. Last, the enzyme diacylglycerol O-acyltransferase synthesizes triacylglycerol from diacylglycerol and a fatty acyl-CoA.

## Steps
1. NADH + Dihydroxyacetone phosphate + Hydrogen Ion => NAD + Glycerol 3-phosphate; catalysed by Glycerol-3-phosphate dehydrogenase [NAD(+)], cytoplasmic (GPD1)
2. Octanoyl-CoA + Glycerol 3-phosphate => Coenzyme A + LPA(8:0/0:0); catalysed by Dihydroxyacetone phosphate acyltransferase (GNPAT)
3. Transport: LPA(8:0/0:0) [Mitochondrial Outer Membrane] => LPA(8:0/0:0) [Endoplasmic Reticulum Membrane]
4. LPA(8:0/0:0) + Anteisotridecanoyl-CoA => Coenzyme A + PA(8:0/a-13:0); catalysed by 1-acyl-sn-glycerol-3-phosphate acyltransferase alpha (AGPAT1)
5. Water + PA(8:0/a-13:0) => DG(8:0/a-13:0/0:0) + Phosphate; catalysed by Lipin 1 (LPIN1)
6. Isopentadecanoyl-CoA + DG(8:0/a-13:0/0:0) => Coenzyme A + TG(8:0/a-13:0/i-15:0); catalysed by Diacylglycerol O-acyltransferase 1 (DGAT1)

## Linked pathways
Glycolysis via Dihydroxyacetone phosphate

## Proteins
Glycerol-3-phosphate dehydrogenase [NAD(+)], cytoplasmic (GPD1, Q5EA88); Dihydroxyacetone phosphate acyltransferase (GNPAT, A4IF87); Lipin 1 (LPIN1, E1BPE8); Diacylglycerol O-acyltransferase 1 (DGAT1, Q8MK44); 1-acyl-sn-glycerol-3-phosphate acyltransferase alpha (AGPAT1, Q95JH2)

## Metabolites
Anteisotridecanoyl-CoA; Coenzyme A; DG(8:0/a-13:0/0:0); Dihydroxyacetone phosphate; Glycerol 3-phosphate; Hydrogen Ion; Isopentadecanoyl-CoA; LPA(8:0/0:0); NAD; NADH; Octanoyl-CoA; PA(8:0/a-13:0); Phosphate; TG(8:0/a-13:0/i-15:0); Water

Pathway: De Novo Triacylglycerol Biosynthesis TG(8:0/a-13:0/i-15:0) (SMP0110222, PW111265)